# Fatty acid metabolism - Phocaeicola vulgatus
KEGG pathway bvu01212
Organism: Phocaeicola vulgatus (Prokaryotes > Bacteria > Bacteroidota > Phocaeicola)
Genes are placed on KEGG's reference pathway by orthology. The organism may not use every step.
Class: Pathway map

## Fatty acid biosynthesis, elongation (module M00083, complete in this genome)
1) Acetyl-[acyl-carrier protein] + Malonyl-[acyl-carrier protein] => Acetoacetyl-[acp]. Acetyl-[acyl-carrier protein] + Malonyl-[acyl-carrier protein] <=> Acetoacetyl-[acp] + CO2 + Acyl-carrier protein (R04355, EC 2.3.1.179, 2.3.1.41). Catalysed by 3-oxoacyl-[acyl-carrier-protein] synthase I: BVU_1012, BVU_1018; 3-oxoacyl-[acyl-carrier-protein] synthase II: BVU_1050.
2) Acetoacetyl-[acp] => (3R)-3-Hydroxybutanoyl-[acyl-carrier protein]. (3R)-3-Hydroxybutanoyl-[acyl-carrier protein] + NADP+ <=> Acetoacetyl-[acp] + NADPH + H+ (R04533, EC 1.1.1.100). Catalysed by 3-oxoacyl-[acyl-carrier protein] reductase: BVU_0384, BVU_1011.
3) (3R)-3-Hydroxybutanoyl-[acyl-carrier protein] => But-2-enoyl-[acyl-carrier protein]. (3R)-3-Hydroxybutanoyl-[acyl-carrier protein] <=> But-2-enoyl-[acyl-carrier protein] + H2O (R04428, EC 4.2.1.59). Catalysed by 3-hydroxyacyl-[acyl-carrier-protein] dehydratase: BVU_1026; UDP-3-O-[3-hydroxymyristoyl] N-acetylglucosamine deacetylase / 3-hydroxyacyl-[acyl-carrier-protein] dehydratase: BVU_0098.
4) But-2-enoyl-[acyl-carrier protein] => Butyryl-[acp]. Butyryl-[acp] + NAD+ <=> But-2-enoyl-[acyl-carrier protein] + NADH + H+ (R04429, EC 1.3.1.9). Catalysed by enoyl-[acyl-carrier protein] reductase I: BVU_1986; enoyl-[acyl-carrier protein] reductase II: BVU_2790. Alternatively: Butyryl-[acp] + NADP+ <=> But-2-enoyl-[acyl-carrier protein] + NADPH + H+ (R04430, EC 1.3.1.10). Catalysed by enoyl-[acyl-carrier protein] reductase I: BVU_1986.
5) Butyryl-[acp] + Malonyl-[acyl-carrier protein] => 3-Oxohexanoyl-[acp]. Butyryl-[acp] + Malonyl-[acyl-carrier protein] <=> 3-Oxohexanoyl-[acp] + CO2 + Acyl-carrier protein (R04952, EC 2.3.1.179, 2.3.1.41). Catalysed by 3-oxoacyl-[acyl-carrier-protein] synthase I: BVU_1012, BVU_1018; 3-oxoacyl-[acyl-carrier-protein] synthase II: BVU_1050.
6) 3-Oxohexanoyl-[acp] => (3R)-3-Hydroxyhexanoyl-[acyl-carrier protein]. (3R)-3-Hydroxyhexanoyl-[acyl-carrier protein] + NADP+ <=> 3-Oxohexanoyl-[acp] + NADPH + H+ (R04953, EC 1.1.1.100). Catalysed by 3-oxoacyl-[acyl-carrier protein] reductase: BVU_0384, BVU_1011.
7) (3R)-3-Hydroxyhexanoyl-[acyl-carrier protein] => trans-Hex-2-enoyl-[acp]. (3R)-3-Hydroxyhexanoyl-[acyl-carrier protein] <=> trans-Hex-2-enoyl-[acp] + H2O (R04954, EC 4.2.1.59). Catalysed by 3-hydroxyacyl-[acyl-carrier-protein] dehydratase: BVU_1026; UDP-3-O-[3-hydroxymyristoyl] N-acetylglucosamine deacetylase / 3-hydroxyacyl-[acyl-carrier-protein] dehydratase: BVU_0098.
8) trans-Hex-2-enoyl-[acp] => Hexanoyl-[acp]. Hexanoyl-[acp] + NAD+ <=> trans-Hex-2-enoyl-[acp] + NADH + H+ (R04955, EC 1.3.1.9). Catalysed by enoyl-[acyl-carrier protein] reductase I: BVU_1986; enoyl-[acyl-carrier protein] reductase II: BVU_2790. Alternatively: Hexanoyl-[acp] + NADP+ <=> trans-Hex-2-enoyl-[acp] + NADPH + H+ (R04956, EC 1.3.1.10). Catalysed by enoyl-[acyl-carrier protein] reductase I: BVU_1986.
9) Hexanoyl-[acp] + Malonyl-[acyl-carrier protein] => 3-Oxooctanoyl-[acp]. Hexanoyl-[acp] + Malonyl-[acyl-carrier protein] <=> 3-Oxooctanoyl-[acp] + CO2 + Acyl-carrier protein (R04957, EC 2.3.1.179, 2.3.1.41). Catalysed by 3-oxoacyl-[acyl-carrier-protein] synthase I: BVU_1012, BVU_1018; 3-oxoacyl-[acyl-carrier-protein] synthase II: BVU_1050.
10) 3-Oxooctanoyl-[acp] => (3R)-3-Hydroxyoctanoyl-[acyl-carrier protein]. (3R)-3-Hydroxyoctanoyl-[acyl-carrier protein] + NADP+ <=> 3-Oxooctanoyl-[acp] + NADPH + H+ (R04536, EC 1.1.1.100). Catalysed by 3-oxoacyl-[acyl-carrier protein] reductase: BVU_0384, BVU_1011.
11) (3R)-3-Hydroxyoctanoyl-[acyl-carrier protein] => trans-Oct-2-enoyl-[acp]. (3R)-3-Hydroxyoctanoyl-[acyl-carrier protein] <=> trans-Oct-2-enoyl-[acp] + H2O (R04537, EC 4.2.1.59). Catalysed by 3-hydroxyacyl-[acyl-carrier-protein] dehydratase: BVU_1026; UDP-3-O-[3-hydroxymyristoyl] N-acetylglucosamine deacetylase / 3-hydroxyacyl-[acyl-carrier-protein] dehydratase: BVU_0098.
12) trans-Oct-2-enoyl-[acp] => Octanoyl-[acp]. Octanoyl-[acp] + NAD+ <=> trans-Oct-2-enoyl-[acp] + NADH + H+ (R04958, EC 1.3.1.9). Catalysed by enoyl-[acyl-carrier protein] reductase I: BVU_1986; enoyl-[acyl-carrier protein] reductase II: BVU_2790. Alternatively: Octanoyl-[acp] + NADP+ <=> trans-Oct-2-enoyl-[acp] + NADPH + H+ (R04959, EC 1.3.1.10). Catalysed by enoyl-[acyl-carrier protein] reductase I: BVU_1986.
13) Octanoyl-[acp] + Malonyl-[acyl-carrier protein] => 3-Oxodecanoyl-[acp]. Octanoyl-[acp] + Malonyl-[acyl-carrier protein] <=> 3-Oxodecanoyl-[acp] + CO2 + Acyl-carrier protein (R04960, EC 2.3.1.179, 2.3.1.41). Catalysed by 3-oxoacyl-[acyl-carrier-protein] synthase I: BVU_1012, BVU_1018; 3-oxoacyl-[acyl-carrier-protein] synthase II: BVU_1050.
14) 3-Oxodecanoyl-[acp] => (3R)-3-Hydroxydecanoyl-[acyl-carrier protein]. (3R)-3-Hydroxydecanoyl-[acyl-carrier protein] + NADP+ <=> 3-Oxodecanoyl-[acp] + NADPH (R04534, EC 1.1.1.100). Catalysed by 3-oxoacyl-[acyl-carrier protein] reductase: BVU_0384, BVU_1011.
15) (3R)-3-Hydroxydecanoyl-[acyl-carrier protein] => trans-Dec-2-enoyl-[acp]. (3R)-3-Hydroxydecanoyl-[acyl-carrier protein] <=> trans-Dec-2-enoyl-[acp] + H2O (R04535, EC 4.2.1.59). Catalysed by 3-hydroxyacyl-[acyl-carrier-protein] dehydratase: BVU_1026; UDP-3-O-[3-hydroxymyristoyl] N-acetylglucosamine deacetylase / 3-hydroxyacyl-[acyl-carrier-protein] dehydratase: BVU_0098.
16) trans-Dec-2-enoyl-[acp] => Decanoyl-[acp]. Decanoyl-[acp] + NAD+ <=> trans-Dec-2-enoyl-[acp] + NADH + H+ (R04961, EC 1.3.1.9). Catalysed by enoyl-[acyl-carrier protein] reductase I: BVU_1986; enoyl-[acyl-carrier protein] reductase II: BVU_2790. Alternatively: Decanoyl-[acp] + NADP+ <=> trans-Dec-2-enoyl-[acp] + NADPH + H+ (R04962, EC 1.3.1.10). Catalysed by enoyl-[acyl-carrier protein] reductase I: BVU_1986.
17) Decanoyl-[acp] + Malonyl-[acyl-carrier protein] => 3-Oxododecanoyl-[acp]. Decanoyl-[acp] + Malonyl-[acyl-carrier protein] <=> 3-Oxododecanoyl-[acp] + CO2 + Acyl-carrier protein (R04963, EC 2.3.1.179, 2.3.1.41). Catalysed by 3-oxoacyl-[acyl-carrier-protein] synthase I: BVU_1012, BVU_1018; 3-oxoacyl-[acyl-carrier-protein] synthase II: BVU_1050.
18) 3-Oxododecanoyl-[acp] => (3R)-3-Hydroxydodecanoyl-[acyl-carrier protein]. (3R)-3-Hydroxydodecanoyl-[acyl-carrier protein] + NADP+ <=> 3-Oxododecanoyl-[acp] + NADPH + H+ (R04964, EC 1.1.1.100). Catalysed by 3-oxoacyl-[acyl-carrier protein] reductase: BVU_0384, BVU_1011.
19) (3R)-3-Hydroxydodecanoyl-[acyl-carrier protein] => trans-Dodec-2-enoyl-[acp]. (3R)-3-Hydroxydodecanoyl-[acyl-carrier protein] <=> trans-Dodec-2-enoyl-[acp] + H2O (R04965, EC 4.2.1.59). Catalysed by 3-hydroxyacyl-[acyl-carrier-protein] dehydratase: BVU_1026; UDP-3-O-[3-hydroxymyristoyl] N-acetylglucosamine deacetylase / 3-hydroxyacyl-[acyl-carrier-protein] dehydratase: BVU_0098.
20) trans-Dodec-2-enoyl-[acp] => Dodecanoyl-[acyl-carrier protein]. Dodecanoyl-[acyl-carrier protein] + NAD+ <=> trans-Dodec-2-enoyl-[acp] + NADH + H+ (R04724, EC 1.3.1.9). Catalysed by enoyl-[acyl-carrier protein] reductase I: BVU_1986; enoyl-[acyl-carrier protein] reductase II: BVU_2790. Alternatively: Dodecanoyl-[acyl-carrier protein] + NADP+ <=> trans-Dodec-2-enoyl-[acp] + NADPH + H+ (R04725, EC 1.3.1.10). Catalysed by enoyl-[acyl-carrier protein] reductase I: BVU_1986.
21) Dodecanoyl-[acyl-carrier protein] + Malonyl-[acyl-carrier protein] => 3-Oxotetradecanoyl-[acp]. Dodecanoyl-[acyl-carrier protein] + Malonyl-[acyl-carrier protein] <=> 3-Oxotetradecanoyl-[acp] + CO2 + Acyl-carrier protein (R04726, EC 2.3.1.179, 2.3.1.41). Catalysed by 3-oxoacyl-[acyl-carrier-protein] synthase I: BVU_1012, BVU_1018; 3-oxoacyl-[acyl-carrier-protein] synthase II: BVU_1050.
22) 3-Oxotetradecanoyl-[acp] => (3R)-3-Hydroxytetradecanoyl-[acyl-carrier protein]. (3R)-3-Hydroxytetradecanoyl-[acyl-carrier protein] + NADP+ <=> 3-Oxotetradecanoyl-[acp] + NADPH + H+ (R04566, EC 1.1.1.100). Catalysed by 3-oxoacyl-[acyl-carrier protein] reductase: BVU_0384, BVU_1011.
23) (3R)-3-Hydroxytetradecanoyl-[acyl-carrier protein] => trans-Tetradec-2-enoyl-[acp]. (3R)-3-Hydroxytetradecanoyl-[acyl-carrier protein] <=> trans-Tetradec-2-enoyl-[acp] + H2O (R04568, EC 4.2.1.59). Catalysed by 3-hydroxyacyl-[acyl-carrier-protein] dehydratase: BVU_1026; UDP-3-O-[3-hydroxymyristoyl] N-acetylglucosamine deacetylase / 3-hydroxyacyl-[acyl-carrier-protein] dehydratase: BVU_0098.
24) trans-Tetradec-2-enoyl-[acp] => Tetradecanoyl-[acp]. Tetradecanoyl-[acp] + NAD+ <=> trans-Tetradec-2-enoyl-[acp] + NADH + H+ (R04966, EC 1.3.1.9). Catalysed by enoyl-[acyl-carrier protein] reductase I: BVU_1986; enoyl-[acyl-carrier protein] reductase II: BVU_2790. Alternatively: Tetradecanoyl-[acp] + NADP+ <=> trans-Tetradec-2-enoyl-[acp] + NADPH + H+ (R04967, EC 1.3.1.10). Catalysed by enoyl-[acyl-carrier protein] reductase I: BVU_1986.
25) Tetradecanoyl-[acp] + Malonyl-[acyl-carrier protein] => 3-Oxohexadecanoyl-[acp]. Tetradecanoyl-[acp] + Malonyl-[acyl-carrier protein] <=> 3-Oxohexadecanoyl-[acp] + CO2 + Acyl-carrier protein (R04968, EC 2.3.1.179, 2.3.1.41). Catalysed by 3-oxoacyl-[acyl-carrier-protein] synthase I: BVU_1012, BVU_1018; 3-oxoacyl-[acyl-carrier-protein] synthase II: BVU_1050.
26) 3-Oxohexadecanoyl-[acp] => (3R)-3-Hydroxypalmitoyl-[acyl-carrier protein]. (3R)-3-Hydroxypalmitoyl-[acyl-carrier protein] + NADP+ <=> 3-Oxohexadecanoyl-[acp] + NADPH + H+ (R04543, EC 1.1.1.100). Catalysed by 3-oxoacyl-[acyl-carrier protein] reductase: BVU_0384, BVU_1011.
27) (3R)-3-Hydroxypalmitoyl-[acyl-carrier protein] => trans-Hexadec-2-enoyl-[acp]. (3R)-3-Hydroxypalmitoyl-[acyl-carrier protein] <=> trans-Hexadec-2-enoyl-[acp] + H2O (R04544, EC 4.2.1.59). Catalysed by 3-hydroxyacyl-[acyl-carrier-protein] dehydratase: BVU_1026; UDP-3-O-[3-hydroxymyristoyl] N-acetylglucosamine deacetylase / 3-hydroxyacyl-[acyl-carrier-protein] dehydratase: BVU_0098.
28) trans-Hexadec-2-enoyl-[acp] => Hexadecanoyl-[acp]. Hexadecanoyl-[acp] + NAD+ <=> trans-Hexadec-2-enoyl-[acp] + NADH + H+ (R04969, EC 1.3.1.9). Catalysed by enoyl-[acyl-carrier protein] reductase I: BVU_1986; enoyl-[acyl-carrier protein] reductase II: BVU_2790. Alternatively: Hexadecanoyl-[acp] + NADP+ <=> trans-Hexadec-2-enoyl-[acp] + NADPH + H+ (R04970, EC 1.3.1.10). Catalysed by enoyl-[acyl-carrier protein] reductase I: BVU_1986.

## Fatty acid biosynthesis, initiation (module M00082, partly present)
1) Acetyl-CoA => Malonyl-CoA. ATP + Acetyl-CoA + HCO3- <=> ADP + Orthophosphate + Malonyl-CoA (R00742, EC 6.4.1.2). Catalysed by acetyl-CoA carboxylase, biotin carboxylase subunit: BVU_1463, BVU_3104.
2) Malonyl-CoA => Malonyl-[acyl-carrier protein]. Malonyl-CoA + Acyl-carrier protein <=> CoA + Malonyl-[acyl-carrier protein] (R01626, EC 2.3.1.39). Catalysed by [acyl-carrier-protein] S-malonyltransferase: BVU_3989.
3) From the substrate of step 1: Acetyl-CoA => Acetyl-[acyl-carrier protein]. Reaction R01624. No gene is listed for this step.
4) Acetyl-[acyl-carrier protein] + Malonyl-[acyl-carrier protein] => Acetoacetyl-[acp]. Reaction R04355 (BVU_1012, BVU_1018, BVU_1050), as in step 1 of module M00083.
Alternative to steps 3-4: Acetyl-CoA + Malonyl-[acyl-carrier protein] => Acetoacetyl-[acp]. Acetyl-CoA + Malonyl-[acyl-carrier protein] <=> Acetoacetyl-[acp] + CoA + CO2 (R10707, EC 2.3.1.180). Catalysed by 3-oxoacyl-[acyl-carrier-protein] synthase III: BVU_0452.

## Further reactions
Hexadecanoic acid => Palmitoyl-CoA. ATP + Hexadecanoic acid + CoA <=> AMP + Palmitoyl-CoA + Diphosphate (R01280, EC 6.2.1.3). Catalysed by long-chain-fatty-acid---CoA ligase: BVU_0009, BVU_1484, BVU_3027, BVU_3870.
Hexadecanoyl-[acp] => 3-Oxostearoyl-[acp]. Hexadecanoyl-[acp] + Malonyl-[acyl-carrier protein] <=> 3-Oxostearoyl-[acp] + Acyl-carrier protein + CO2 (R07762, EC 2.3.1.179, 2.3.1.41). Catalysed by 3-oxoacyl-[acyl-carrier-protein] synthase I: BVU_1012, BVU_1018; 3-oxoacyl-[acyl-carrier-protein] synthase II: BVU_1050.
3-Oxostearoyl-[acp] => (3R)-3-Hydroxyoctadecanoyl-[acyl-carrier protein]. 3-Oxostearoyl-[acp] + NADPH + H+ <=> (3R)-3-Hydroxyoctadecanoyl-[acyl-carrier protein] + NADP+ (R07763, EC 1.1.1.100). Catalysed by 3-oxoacyl-[acyl-carrier protein] reductase: BVU_0384, BVU_1011.
(3R)-3-Hydroxyoctadecanoyl-[acyl-carrier protein] => (2E)-Octadecenoyl-[acp]. (3R)-3-Hydroxyoctadecanoyl-[acyl-carrier protein] <=> (2E)-Octadecenoyl-[acp] + H2O (R07764, EC 2.3.1.-, 4.2.1.-). Catalysed by 3-hydroxyacyl-[acyl-carrier-protein] dehydratase: BVU_1026.
(2E)-Octadecenoyl-[acp] => Octadecanoyl-[acyl-carrier protein]. (2E)-Octadecenoyl-[acp] + NADH + H+ <=> Octadecanoyl-[acyl-carrier protein] + NAD+ (R07765, EC 1.3.1.9). Catalysed by enoyl-[acyl-carrier protein] reductase I: BVU_1986; enoyl-[acyl-carrier protein] reductase II: BVU_2790.

## Modules complete in this genome
beta-Oxidation, acyl-CoA synthesis (M00086)
Fatty acid biosynthesis, elongation (M00083)
